Pentose and glucuronate interconversions in an organism or community that the file does not name
Subsystem of SRR9206489.asm1 (Gibbons-Lab/2021_microbiome_course_data), a genome-scale metabolic model of an organism or community that the file does not name. It holds 3 reactions and 3 genes.
The model file names no subsystems; reactions are grouped by the subsystem or pathway that their identifiers have in BiGG, VMH, KEGG or MetaCyc, so a group may be only a fragment of its pathway.

1. Alpha-N-arabinofuranosidase
   Alpha-L-Arabinan (3 subunits) + 2 H2O → 3 L-Arabinose  (extracellular space)
   Genes: k141_22_65

2. Arabinose reductase, EC 1.1.1.2, 1.1.1.21
   L-Arabinose + H+ + NADPH → L Arabinitol + NADP+  (cytosol)
   Genes: k141_57_128

3. D-ribulokinase (D-ribulose), EC 2.7.1.16, 2.7.1.47
   ATP + D-Ribulose → ADP + H+ + D-Ribulose 5-phosphate  (cytosol)
   Genes: k141_7_85